One subsystem of Lactobacillus reuteri strain 601l (Tjmoutinho/Lactobacillus), a genome-scale metabolic model of Limosilactobacillus reuteri: 7 reactions and 4 genes.
The model file names no subsystems; reactions are grouped by the subsystem or pathway that their identifiers have in BiGG, VMH, KEGG or MetaCyc, so a group may be only a fragment of its pathway.

- H2O + N-acetyl-LL-2,6-diaminopimelate ⇌ Acetate + LL-2,6-Diaminopimelate in the cytosol. N6-Acetyl-LL-2,6-diaminoheptanedioate amidohydrolase (EC 3.5.1.47), encoded by 1598_._321_._peg_._1206.
- LL-2,6-Diaminopimelate ⇌ meso-2,6-Diaminopimelate in the cytosol. LL-2,6-Diaminoheptanedioate 2-epimerase (EC 5.1.1.7), encoded by 1598_._321_._peg_._1210.
- H+ + meso-2,6-Diaminopimelate ⇌ CO2 + L-Lysine in the cytosol. meso-2,6-diaminoheptanedioate carboxy-lyase (L-lysine-forming) (EC 4.1.1.20), encoded by 1598_._321_._peg_._1208.
- ATP + meso-2,6-Diaminopimelate + UDP-N-acetylmuramoyl-L-alanyl-D-glutamate → ADP + Phosphate + H+ + UDP-N-acetylmuramoyl-L-alanyl-D-gamma-glutamyl-meso-2-6-diaminopimelate in the cytosol. UDP-N-acetylmuramoyl-L-alanyl-D-glutamate:(L)-meso-2,6-diaminoheptanedioate gamma-ligase (ADP-forming) (EC 6.3.2.13), no gene assigned.
- ATP + Ala-Ala + UDP-N-acetylmuramoyl-L-alanyl-D-gamma-glutamyl-meso-2-6-diaminopimelate → ADP + Phosphate + H+ + UDP-N-acetylmuramoyl-L-alanyl-D-glutamyl-6-carboxy-L-lysyl-D-alanyl- D-alanine in the cytosol. UDP-N-acetylmuramoyl-L-alanyl-D-glutamyl-meso-2,6-diaminoheptanedioate:D-alanyl-D-alanine ligase(ADP-forming) (EC 6.3.2.10, 6.3.2.15), no gene assigned.
- L-2-Amino-6-oxopimelate → H2O + H+ + tetrahydrodipicolinate in the cytosol. rxn03012 (EC 3.5.99.-), no gene assigned.
- H2O + Acetyl-CoA + tetrahydrodipicolinate ⇌ CoA + L-2-Acetamido-6-oxopimelate in the cytosol. Acetyl-CoA:L-2,3,4,5-tetrahydrodipicolinate N2-acetyltransferase (EC 2.3.1.89), encoded by 1598_._321_._peg_._1207.

Subsystem: Lysine biosynthesis